L-alanine degradation I in an organism or community that the file does not name
Subsystem of GCA_900106755.1 (dienerlab/2026_strain_course), a genome-scale metabolic model of an organism or community that the file does not name. It holds 6 reactions and 3 genes.

1. alanine racemase, EC 5.1.1.10, 5.1.1.1
   L-Alanine <=> D-Alanine  (cytosol)
   Genes: FNNN01000001_1_110 or FNNN01000001_1_74 or FNNN01000013_1_87

2. glutamine racemase, EC 5.1.1.10, 5.1.1.1
   L-Glutamine <=> D-Glutamine  (cytosol)
   Genes: FNNN01000001_1_110 or FNNN01000001_1_74 or FNNN01000013_1_87

3. serine racemase, EC 5.1.1.10, 5.1.1.1
   L-Serine <=> D-Serine  (cytosol)
   Genes: FNNN01000001_1_110 or FNNN01000001_1_74 or FNNN01000013_1_87

4. ornithine racemase, EC 5.1.1.10, 5.1.1.1
   Ornithine <=> D-Ornithine  (cytosol)
   Genes: FNNN01000001_1_110 or FNNN01000001_1_74 or FNNN01000013_1_87

5. 2-Amino-3-mercaptopropionic acid racemase, EC 5.1.1.10, 5.1.1.1
   L-Cysteine <=> D-Cysteine  (cytosol)
   Genes: FNNN01000001_1_110 or FNNN01000001_1_74 or FNNN01000013_1_87

6. amino-acid racemase, EC 5.1.1.10, 5.1.1.1
   L-Amino acid <=> D-Amino acid  (cytosol)
   Genes: FNNN01000001_1_110 or FNNN01000001_1_74 or FNNN01000013_1_87